AGORA 1.03 Eubacterium limosum KIST612: genome-scale metabolic model of Eubacterium limosum KIST612
AGORA reconstructs the metabolism of human gut microbes semi-automatically (Magnusdottir et al. 2017, PMID 27893703).

The model has 1339 reactions, 1164 metabolites and 883 genes. Metabolites by compartment: cytosol 1011, extracellular space 153.

Subsystems (reactions, genes):
- Glycerophospholipid metabolism: 175, 43
- Transport, extracellular: 163, 114
- Exchange/demand reaction: 162, 110
- Fatty acid synthesis: 131, 14
- Nucleotide interconversion: 56, 30
- Cell wall biosynthesis: 49, 24
- Valine, leucine, and isoleucine metabolism: 36, 24
- Vitamin B12 metabolism: 29, 21
- Glycolysis/gluconeogenesis: 28, 41
- Folate metabolism: 28, 17
- Arginine and proline metabolism: 21, 27
- Methionine and cysteine metabolism: 21, 19
- Peptide metabolism: 18, 3
- Glycine, serine, alanine, and threonine metabolism: 18, 29
- NAD metabolism: 18, 19
- Pyruvate metabolism: 16, 42
- Citric acid cycle: 16, 14
- Pentose phosphate pathway: 16, 52
- Starch and sucrose metabolism: 14, 12
- Phenylalanine metabolism: 14, 18
- Pyrimidine catabolism: 14, 13
- Aminosugar metabolism: 13, 21
- Vitamin B2 metabolism: 13, 16
- Butanoate metabolism: 12, 14
- Histidine metabolism: 12, 14
- Fructose and mannose metabolism: 12, 16
- Propanoate metabolism: 11, 8
- CoA synthesis: 11, 11
- Purine synthesis: 11, 11
- Pyrimidine synthesis: 11, 15
- Terpenoid backbone biosynthesis: 11, 6
- Vitamin B6 metabolism: 10, 17
- Tryptophan metabolism: 10, 10
- Glyoxylate and dicarboxylate metabolism: 10, 15
- Lysine metabolism: 9, 7
- Thiamine metabolism: 9, 10
- Fatty acid oxidation: 8, 4
- Alanine and aspartate metabolism: 8, 13
- Glutamate metabolism: 8, 12
- Urea cycle: 7, 13
- Ubiquinone and other terpenoid-quinone biosynthesis: 7, 1
- Pentose and glucuronate interconversions: 7, 14
- Tyrosine metabolism: 6, 9
- Wood-Ljungdahl Pathway: 6, 0
- Heme synthesis: 5, 4
- Cholesterol metabolism: 5, 4
- Nucleotide salvage pathway: 4, 3
- Glutathione metabolism: 4, 5
- Reactions with no subsystem: 4, 15
- Biotin metabolism: 4, 8
- Bile acid metabolism: 4, 2
- Galactose metabolism: 3, 13
- Purine catabolism: 3, 8
- Sulfur metabolism: 3, 14
- beta-Alanine metabolism: 2, 3
- Benzoate degradation: 2, 4
- Ascorbate and aldarate metabolism: 2, 3
- Inositol phosphate metabolism: 2, 2
- Nucleotide sugar metabolism: 2, 3
- tRNA Charging: 2, 2
- Miscellaneous: 2, 0
- Lipopolysaccharide biosynthesis: 2, 4
- Naphthalene degradation: 2, 2
- Phosphonate and phosphinate metabolism: 1, 1
- Tetrahydrobiopterin metabolism: 1, 1
- Squalene and cholesterol synthesis: 1, 0
- Taurine and hypotaurine metabolism: 1, 1
- O-Glycan degradation: 1, 1
- Aminophosphonate metabolism: 1, 1
- Plant polysaccharide degradation: 1, 0
- Oxidative phosphorylation: 1, 1
- Vitamin A metabolism: 1, 5
- Lipoate metabolism: 1, 1
- Carbon fixation in photosynthetic organisms: 1, 1
- Biosynthesis of siderophore group nonribosomal peptides: 1, 1
- Selenoamino acid metabolism: 1, 1
- ROS detoxification: 1, 3
- Others: 1, 1
- Unassigned: 1, 3
- Bile acid synthesis: 1, 5

Biomass reaction biomass192: 0.0079397 10-Formyltetrahydrofolate + 0.0079397 2-Demethylmenaquinone 8 + 0.0079397 5-Methyltetrahydrofolate + 0.0079397 acyl carrier protein + 0.0018061 Peptidoglycan polymer (n subunits) + 0.0079397 Adenosylcobalamin + 0.0018061 Anteisoheptadecanoyllipoteichoic acid (n=24), linked, unsubstituted + 0.0018061 Anteisoheptadecanoyllipoteichoic acid (n=24), linked, N-acetyl-D-glucosamine + 0.0018061 Anteisoheptadecanoyllipoteichoic acid (n=24), linked, D-alanine substituted + 0.0018061 Anteisoheptadecanoyllipoteichoic acid (n=24), linked, glucose substituted + 0.26756 L-alanine + 0.0079397 S-Adenosyl-L-methionine + 0.1934 L-argininium(1+) + 0.14833 L-asparagine + 0.14833 L-aspartate(1-) + 41.2914 ATP + 0.0079397 calcium(2+) + 0.0079397 Chloride + 0.0085871 cardiolipin (tetraoctadecanoyl, n-C18:0) + 0.0085871 cardiolipin (14-methyl-hexadecanoyl, anteiso-C17) + 0.0085871 cardiolipin (15-methyl-hexadecanoyl, iso-C17) + 0.0079397 Coenzyme A + 0.0079397 Co2+ + 0.026124 CTP + 0.0079397 Cu2+ + 0.056954 L-cysteine + 0.014103 dATP + 0.012771 dCTP + 0.012771 dGTP + DNA replication + 0.014103 dTTP + 0.0079397 Flavin adenine dinucleotide oxidized + 0.0079397 Fe2+ + 0.0079397 Fe3+ + 0.26101 L-glutamine + 0.26101 L-glutamate(1-) + 0.40933 Glycine + 0.0018061 glycerol teichoic acid (n=45), linked, unsubstituted + 0.0018061 glycerol teichoic acid (n=45), linked, D-ala substituted + 0.0018061 glycerol teichoic acid (n=45), linked, glucose substituted + 0.0079397 Reduced glutathione + 0.042403 GTP + 41.257 proton + 0.081948 L-histidine + 0.0018061 Isoheptadecanoyllipoteichoic acid (n=24), linked, unsubstituted + 0.0018061 Isoheptadecanoyllipoteichoic acid (n=24), linked, N-acetyl-D-glucosamine + 0.0018061 Isoheptadecanoyllipoteichoic acid (n=24), linked, D-alanine substituted + 0.0018061 Isoheptadecanoyllipoteichoic acid (n=24), linked, glucose substituted + 0.27043 L-isoleucine + 0.0079397 potassium + 0.34746 L-leucine + 0.3237 L-lysinium(1+) + 0.1135 L-methionine + 0.0079397 magnesium + 0.0079397 Mn2+ + 0.0079397 Menaquinone 8 + 0.0079397 Nicotinamide adenine dinucleotide + 0.0079397 Nicotinamide adenine dinucleotide phosphate + 0.0085871 phosphatidylethanolamine (dioctadecanoyl, n-C18:0) + 0.0085871 Phosphatidylethanolamine (14-methyl-hexadecanoyl, anteiso-C17) + 0.0085871 Phosphatidylethanolamine (15-methyl-hexadecanoyl, iso-C17) + 0.0085871 Phosphatidylglycerol (dioctadecanoyl, n-C18:0) + 0.0085871 Phosphatidylglycerol (14-methyl-hexadecanoyl, anteiso-C17) + 0.0085871 Phosphatidylglycerol (15-methyl-hexadecanoyl, iso-C17) + 0.17619 L-phenylalanine + 0.0079397 Protoheme + 0.16103 L-proline + Protein biosynthesis + 0.0079397 Putrescine + 0.0079397 Pyridoxal 5-phosphate + 0.0079397 Ubiquinone-8 + 0.0079397 Riboflavin + RNA transcription + 0.21675 L-serine + 0.0079397 Siroheme + 0.0079397 sulfate + 0.0079397 Spermidine + 0.0018061 Stearoyllipoteichoic acid (n=24), linked, unsubstituted + 0.0018061 Stearoyllipoteichoic acid (n=24), linked, N-acetyl-D-glucosamine + 0.0018061 Stearoyllipoteichoic acid (n=24), linked, D-alanine substituted + 0.0018061 Stearoyllipoteichoic acid (n=24), linked, glucose substituted + 0.0018061 minor teichoic acid (acetylgalactosamine glucose phosphate, n=30) + 0.0079397 5,6,7,8-Tetrahydrofolate + 0.0079397 Thiamine diphosphate + 0.18684 L-threonine + 0.054496 L-tryptophan + 0.11104 L-tyrosine + 0.0018061 Undecaprenyl diphosphate + 0.028225 UTP + 0.30772 L-valine + 0.0079397 Zinc => 0.0072242 Peptidoglycan polymer (n-1 subunits) + 41.257 ADP + 0.0079397 apoprotein + Produced biomass + 0.0079397 Cobinamide + 0.0079397 5,6-Dimethylbenzimidazole + 45.354 Water + 41.2491 hydrogenphosphate + 0.18489 Diphosphate